Phosphatidylcholine Biosynthesis PC(18:2(9Z,12Z)/14:1(9Z)) (SMP0130987, PW132655)

Organism: Mus musculus
Category: Metabolite Pathway / Metabolic
Propagated by homology from PW015319

Reactions among these elements:
1. Ethanolamine + Adenosine triphosphate => O-Phosphoethanolamine + Adenosine diphosphate + Hydrogen Ion; catalyst: Choline/ethanolamine kinase (Chka)
2. Cytidine triphosphate + O-Phosphoethanolamine => Pyrophosphate + CDP-ethanolamine; catalyst: Ethanolamine-phosphate cytidylyltransferase (Pcyt2)
3. CDP-ethanolamine + DG(18:2(9Z,12Z)/14:1(9Z)/0:0) => Cytidine monophosphate + PE(18:2(9Z,12Z)/14:1(9Z)); catalyst: Choline/ethanolaminephosphotransferase
4. S-Adenosylmethionine + PE(18:2(9Z,12Z)/14:1(9Z)) => S-Adenosylhomocysteine + PE-NMe(18:2(9Z,12Z)/14:1(9Z)); catalyst: Phosphatidylethanolamine N-methyltransferase
5. PE-NMe(18:2(9Z,12Z)/14:1(9Z)) + S-Adenosylmethionine => PE-NMe2(18:2(9Z,12Z)/14:1(9Z)) + S-Adenosylhomocysteine; catalyst: Phosphatidylethanolamine N-methyltransferase
6. S-Adenosylmethionine + PE-NMe2(18:2(9Z,12Z)/14:1(9Z)) => S-Adenosylhomocysteine + PC(18:2(9Z,12Z)/14:1(9Z)); catalyst: Phosphatidylethanolamine N-methyltransferase
7. Choline + Adenosine triphosphate => Phosphorylcholine + Adenosine diphosphate; catalyst: Choline/ethanolamine kinase (Chka)
8. Phosphorylcholine + Cytidine triphosphate + Hydrogen Ion => CDP-Choline + Pyrophosphate; catalyst: Choline-phosphate cytidylyltransferase (Pcyt1a)
9. CDP-Choline + DG(18:2(9Z,12Z)/14:1(9Z)/0:0) => Cytidine monophosphate + Hydrogen Ion + PC(18:2(9Z,12Z)/14:1(9Z)); catalyst: Choline/ethanolaminephosphotransferase
10. PS(18:2(9Z,12Z)/14:1(9Z)) => PE(18:2(9Z,12Z)/14:1(9Z)) + Carbon dioxide; catalyst: Phosphatidylserine decarboxylase

Proteins:
Ethanolamine-phosphate cytidylyltransferase (Pcyt2, Q922E4); Phosphatidylethanolamine N-methyltransferase (Pemt, Q61907); Phosphatidylethanolamine N-methyltransferase (Pemt, Q8R0I1); Choline-phosphate cytidylyltransferase; Choline/ethanolamine kinase; Choline/EthanolaminePhosphoTransferase

Genes in the diagram:
Chka, Cept1

Metabolites:
Adenosine diphosphate; Adenosine triphosphate; Carbon dioxide; CDP-Choline; CDP-ethanolamine; Choline; Cytidine monophosphate; Cytidine triphosphate; DG(18:2(9Z,12Z)/14:1(9Z)/0:0); Ethanolamine; Hydrogen Ion; O-Phosphoethanolamine; PC(18:2(9Z,12Z)/14:1(9Z)); PE(18:2(9Z,12Z)/14:1(9Z)); PE-NMe(18:2(9Z,12Z)/14:1(9Z)); PE-NMe2(18:2(9Z,12Z)/14:1(9Z)); Phosphorylcholine; PS(18:2(9Z,12Z)/14:1(9Z)); Pyrophosphate; S-Adenosylhomocysteine; S-Adenosylmethionine

Description:
Phosphatidylcholines (PC) are a class of phospholipids that incorporate a phosphocholine headgroup into a diacylglycerol backbone. They are the most abundant phospholipid in eukaryotic cell membranes and has both structural and signalling roles. In eukaryotes, there exist two phosphatidylcholine biosynthesis pathways: the Kennedy pathway and the methylation pathway. The Kennedy pathway begins with the direct phosphorylation of free choline into phosphocholine followed by conversion into CDP-choline and subsequently phosphatidylcholine. It is the major synthesis route in animals. The methylation pathway involves the 3 successive methylations of phosphatidylethanolamine to form phosphatidylcholine. The first reaction of the Kennedy pathway involves the cytosol-localized enzyme choline/ethanolamine kinase catalyzing the conversion of choline into phosphocholine. Second, choline-phosphate cytidylyltransferase, localized to the endoplasmic reticulum membrane, catalyzes the conversion of phosphocholine to CDP-choline. Last, choline/ethanolaminephosphotransferase catalyzes phosphatidylcholine biosynthesis from CDP-choline. It requires either magnesium or manganese ions as cofactors. A parallel Kennedy pathway forms phosphatidylethanolamine from ethanolamine - the only difference being a different enzyme, ethanolamine-phosphate cytidylyltransferase, catalyzing the second step. Phosphatidylethanolamine is also synthesized from phosphatidylserine in the mitochondrial membrane by phosphatidylserine decarboxylase. Phosphatidylethanolamine funnels into the methylation pathway in which phosphatidylethanolamine N-methyltransferase (PEMT) then catalyzes three sequential N-methylation steps to convert phosphatidylethanolamine to phosphatidylcholine. PEMT uses S-adenosyl-L-methionine as a methyl donor.

References:
PMID 8307580, PMID 7918629, PMID 9148929, PMID 15489334, PMID 21183079, PMID 9714798, PMID 10706593, PMID 19468303